A KEGG organism pathway
Organism: Paracoccus saliphilus (Prokaryotes > Bacteria > Alphaproteobacteria > Paracoccus)
Projected from a reference pathway through KEGG orthologs, so not all of it need apply to this organism.

[Reaction sequence 1]
1. ADP => dADP. dADP + Thioredoxin disulfide + H2O <=> Thioredoxin + ADP (R02017, EC 1.17.4.1). Catalysed by ribonucleoside-diphosphate reductase alpha chain: JHX88_06415, JHX88_14135, nrdE (JHX88_18080); ribonucleoside-diphosphate reductase beta chain: nrdF (JHX88_18085).
2. dADP <=> dATP. ATP + dADP <=> ADP + dATP (R01137, EC 2.7.4.6). Catalysed by nucleoside-diphosphate kinase: ndk (JHX88_12755).
3. New starting compound: GDP => dGDP. dGDP + Thioredoxin disulfide + H2O <=> GDP + Thioredoxin (R02019, EC 1.17.4.1). Catalysed by ribonucleoside-diphosphate reductase alpha chain: JHX88_06415, JHX88_14135, nrdE; ribonucleoside-diphosphate reductase beta chain: nrdF.
4. dGDP <=> dGTP. ATP + dGDP <=> ADP + dGTP (R01857, EC 2.7.4.6). Catalysed by nucleoside-diphosphate kinase: ndk.
5. New starting compound: CDP => dCDP. dCDP + Thioredoxin disulfide + H2O <=> Thioredoxin + CDP (R02024, EC 1.17.4.1). Catalysed by ribonucleoside-diphosphate reductase alpha chain: JHX88_06415, JHX88_14135, nrdE; ribonucleoside-diphosphate reductase beta chain: nrdF.
6. dCDP <=> dCTP. ATP + dCDP <=> ADP + dCTP (R02326, EC 2.7.4.6). Catalysed by nucleoside-diphosphate kinase: ndk.
7. New starting compound: UDP <=> dUDP. dUDP + Thioredoxin disulfide + H2O <=> Thioredoxin + UDP (R02018, EC 1.17.4.1). Catalysed by ribonucleoside-diphosphate reductase alpha chain: JHX88_06415, JHX88_14135, nrdE; ribonucleoside-diphosphate reductase beta chain: nrdF.
8. dUDP <=> dUTP. ATP + dUDP <=> ADP + dUTP (R02331, EC 2.7.4.6). Catalysed by nucleoside-diphosphate kinase: ndk.

[Reaction sequence 2]
1. UDP <=> dUDP. Reaction R02018 (JHX88_06415, JHX88_14135, nrdE, nrdF), as in step 7 of reaction sequence 1.
2. dUDP <=> dUTP. Reaction R02331 (ndk), as in step 8 of reaction sequence 1.
3. dUTP => dUMP. dUTP + H2O <=> dUMP + Diphosphate (R02100, EC 3.6.1.23). Catalysed by dUTP diphosphatase: dut (JHX88_09270).
4. dUMP => dTMP. 5,10-Methylenetetrahydrofolate + dUMP + NADPH + H+ <=> Tetrahydrofolate + dTMP + NADP+ (R06613, EC 2.1.1.148). Catalysed by thymidylate synthase (FAD): JHX88_08055.
5. dTMP => dTDP. ATP + dTMP <=> ADP + dTDP (R02094, EC 2.7.4.9). Catalysed by dTMP kinase: tmk (JHX88_07860).
6. dTDP <=> dTTP. ATP + dTDP <=> ADP + dTTP (R02093, EC 2.7.4.6). Catalysed by nucleoside-diphosphate kinase: ndk.

[Reaction sequence 3]
1. IMP => Xanthosine 5'-phosphate. IMP + NAD+ + H2O <=> Xanthosine 5'-phosphate + NADH + H+ (R01130, EC 1.1.1.205). Catalysed by IMP dehydrogenase: guaB (JHX88_12260).
2. Xanthosine 5'-phosphate => GMP. ATP + Xanthosine 5'-phosphate + Ammonia <=> AMP + Diphosphate + GMP (R01230, EC 6.3.5.2). Catalysed by GMP synthase (glutamine-hydrolysing): guaA (JHX88_09175). Alternatively: ATP + Xanthosine 5'-phosphate + L-Glutamine + H2O <=> AMP + Diphosphate + GMP + L-Glutamate (R01231, EC 6.3.5.2). Catalysed by GMP synthase (glutamine-hydrolysing): guaA.
3. GMP <=> GDP. ATP + GMP <=> ADP + GDP (R00332, EC 2.7.4.8). Catalysed by guanylate kinase: gmk (JHX88_04675).
4. GDP <=> GTP. ATP + GDP <=> ADP + GTP (R00330, EC 2.7.4.6). Catalysed by nucleoside-diphosphate kinase: ndk.

[Reaction sequence 4]
1. UMP <=> UDP. ATP + UMP <=> ADP + UDP (R00158, EC 2.7.4.22). Catalysed by uridylate kinase: JHX88_04590.
2. UDP <=> UTP. ATP + UDP <=> ADP + UTP (R00156, EC 2.7.4.6). Catalysed by nucleoside-diphosphate kinase: ndk.
3. UTP => CTP. ATP + UTP + Ammonia <=> ADP + Orthophosphate + CTP (R00571, EC 6.3.4.2). Catalysed by CTP synthase: JHX88_12800. Alternatively: ATP + UTP + L-Glutamine + H2O <=> ADP + Orthophosphate + CTP + L-Glutamate (R00573, EC 6.3.4.2). Catalysed by CTP synthase: JHX88_12800.
4. CTP <=> CDP. ATP + CDP <=> ADP + CTP (R00570, EC 2.7.4.6). Catalysed by nucleoside-diphosphate kinase: ndk.

[Reaction sequence 5 (genes listed for only part of it)]
1. AMP => IMP. Reaction R00181. No gene is listed for this step.
2. IMP => Inosine. IMP + H2O <=> Inosine + Orthophosphate (R01126, EC 3.1.3.5). Catalysed by 5'/3'-nucleotidase: surE (JHX88_01960); 5'-nucleotidase / UDP-sugar diphosphatase: JHX88_06980.
3. From the substrate of step 1: AMP => Adenosine. AMP + H2O <=> Adenosine + Orthophosphate (R00183, EC 3.1.3.5). Catalysed by 5'/3'-nucleotidase: surE; 5'-nucleotidase / UDP-sugar diphosphatase: JHX88_06980.
4. Adenosine => Inosine. Adenosine + H2O <=> Inosine + Ammonia (R01560, EC 3.5.4.4). Catalysed by adenosine deaminase: JHX88_11705; purine-nucleoside/S-methyl-5'-thioadenosine phosphorylase / adenosine deaminase: pgeF (JHX88_06355).
5. Inosine <=> Hypoxanthine. Inosine + Orthophosphate <=> Hypoxanthine + alpha-D-Ribose 1-phosphate (R01863, EC 2.4.2.1). Catalysed by purine-nucleoside phosphorylase: JHX88_16445; purine-nucleoside/S-methyl-5'-thioadenosine phosphorylase / adenosine deaminase: pgeF.
6. Hypoxanthine => Xanthine. Hypoxanthine + NAD+ + H2O <=> Xanthine + NADH + H+ (R01768, EC 1.17.1.4). Catalysed by xanthine dehydrogenase YagR molybdenum-binding subunit: JHX88_05950; xanthine dehydrogenase YagS FAD-binding subunit: JHX88_05945; xanthine dehydrogenase small subunit: xdhA (JHX88_07930); xanthine dehydrogenase large subunit: xdhB (JHX88_07935); xanthine dehydrogenase YagT iron-sulfur-binding subunit: JHX88_05940.
7. Xanthine => Urate. Xanthine + NAD+ + H2O <=> Urate + NADH + H+ (R02103, EC 1.17.1.4). Catalysed by xanthine dehydrogenase YagR molybdenum-binding subunit: JHX88_05950; xanthine dehydrogenase YagS FAD-binding subunit: JHX88_05945; xanthine dehydrogenase small subunit: xdhA; xanthine dehydrogenase large subunit: xdhB; xanthine dehydrogenase YagT iron-sulfur-binding subunit: JHX88_05940.

[Reaction sequence 6]
1. IMP => N6-(1,2-Dicarboxyethyl)-AMP. GTP + IMP + L-Aspartate <=> GDP + Orthophosphate + N6-(1,2-Dicarboxyethyl)-AMP (R01135, EC 6.3.4.4). Catalysed by adenylosuccinate synthase: JHX88_11780.
2. N6-(1,2-Dicarboxyethyl)-AMP => AMP. N6-(1,2-Dicarboxyethyl)-AMP <=> Fumarate + AMP (R01083, EC 4.3.2.2). Catalysed by adenylosuccinate lyase: JHX88_04325.
3. AMP <=> ADP. ATP + AMP <=> 2 ADP (R00127, EC 2.7.4.3). Catalysed by adenylate kinase: JHX88_15455.
4. ADP <=> ATP. ATP + NDP <=> ADP + Nucleoside triphosphate (R00331, EC 2.7.4.6). Catalysed by nucleoside-diphosphate kinase: ndk.

[Reaction sequence 7]
1. GMP => Guanosine. GMP + H2O <=> Guanosine + Orthophosphate (R01227, EC 3.1.3.5). Catalysed by 5'/3'-nucleotidase: surE; 5'-nucleotidase / UDP-sugar diphosphatase: JHX88_06980.
2. Guanosine <=> Guanine. Guanosine + Orthophosphate <=> Guanine + alpha-D-Ribose 1-phosphate (R02147, EC 2.4.2.1). Catalysed by purine-nucleoside phosphorylase: JHX88_16445; purine-nucleoside/S-methyl-5'-thioadenosine phosphorylase / adenosine deaminase: pgeF.
3. Guanine => Xanthine. Guanine + H2O <=> Xanthine + Ammonia (R01676, EC 3.5.4.3). Catalysed by guanine deaminase: guaD (JHX88_07945).
4. Xanthine => Urate. Reaction R02103 (JHX88_05950, JHX88_05945, xdhA, xdhB, JHX88_05940), as in step 7 of reaction sequence 5.

[Further reactions]
* AMP => Adenine. AMP + H2O <=> Adenine + D-Ribose 5-phosphate (R00182, EC 3.2.2.4). Catalysed by AMP nucleosidase: JHX88_02105.
* Adenine <=> AMP. AMP + Diphosphate <=> Adenine + 5-Phospho-alpha-D-ribose 1-diphosphate (R00190, EC 2.4.2.7). Catalysed by adenine phosphoribosyltransferase: JHX88_04465.
* Adenine => Hypoxanthine. Adenine + H2O <=> Hypoxanthine + Ammonia (R01244, EC 3.5.4.2). Catalysed by adenine deaminase: ade (JHX88_04755).
* dGTP => Deoxyguanosine. dGTP + H2O <=> Deoxyguanosine + Triphosphate (R01856, EC 3.1.5.1). Catalysed by dGTPase: JHX88_07985.
* dGMP => Deoxyguanosine. dGMP + H2O <=> Deoxyguanosine + Orthophosphate (R01968, EC 3.1.3.5, 3.1.3.89). Catalysed by 5'/3'-nucleotidase: surE; 5'-nucleotidase: JHX88_00145; 5'-nucleotidase / UDP-sugar diphosphatase: JHX88_06980.
* Deoxyguanosine <=> Guanine. Deoxyguanosine + Orthophosphate <=> Guanine + 2-Deoxy-D-ribose 1-phosphate (R01969, EC 2.4.2.1). Catalysed by purine-nucleoside phosphorylase: JHX88_16445.
* Guanine => GMP. GMP + Diphosphate <=> Guanine + 5-Phospho-alpha-D-ribose 1-diphosphate (R01229, EC 2.4.2.22). Catalysed by xanthine phosphoribosyltransferase: gpt (JHX88_09670).
* dGMP <=> dGDP. ATP + dGMP <=> ADP + dGDP (R02090, EC 2.7.4.8). Catalysed by guanylate kinase: gmk.
* Uracil => UMP. UMP + Diphosphate <=> Uracil + 5-Phospho-alpha-D-ribose 1-diphosphate (R00966, EC 2.4.2.9). Catalysed by uracil phosphoribosyltransferase: upp (JHX88_11700).
* UMP => Uridine. UMP + H2O <=> Uridine + Orthophosphate (R00963, EC 3.1.3.5). Catalysed by 5'/3'-nucleotidase: surE; 5'-nucleotidase / UDP-sugar diphosphatase: JHX88_06980.
* CMP => Cytidine. CMP + H2O <=> Cytidine + Orthophosphate (R00511, EC 3.1.3.5). Catalysed by 5'/3'-nucleotidase: surE; 5'-nucleotidase / UDP-sugar diphosphatase: JHX88_06980.
* CMP <=> CDP. ATP + CMP <=> ADP + CDP (R00512, EC 2.7.4.25). Catalysed by CMP/dCMP kinase: JHX88_04745.
* Cytidine => Uridine. Cytidine + H2O <=> Uridine + Ammonia (R01878, EC 3.5.4.5). Catalysed by cytidine deaminase: JHX88_11720.
* dUMP => dUDP. ATP + dUMP <=> ADP + dUDP (R02098, EC 2.7.4.9). Catalysed by dTMP kinase: tmk.
* dUMP => Deoxyuridine. dUMP + H2O <=> Deoxyuridine + Orthophosphate (R02102, EC 3.1.3.5, 3.1.3.89). Catalysed by 5'/3'-nucleotidase: surE; 5'-nucleotidase: JHX88_00145; 5'-nucleotidase / UDP-sugar diphosphatase: JHX88_06980.
* Deoxyuridine => dUMP. ATP + Deoxyuridine <=> ADP + dUMP (R02099, EC 2.7.1.21). Catalysed by thymidine kinase: JHX88_09415.
* dCMP => Deoxycytidine. dCMP + H2O <=> Deoxycytidine + Orthophosphate (R01664, EC 3.1.3.5, 3.1.3.89). Catalysed by 5'/3'-nucleotidase: surE; 5'-nucleotidase: JHX88_00145; 5'-nucleotidase / UDP-sugar diphosphatase: JHX88_06980.
* dCMP <=> dCDP. ATP + dCMP <=> ADP + dCDP (R01665, EC 2.7.4.25). Catalysed by CMP/dCMP kinase: JHX88_04745.
* Deoxycytidine => Deoxyuridine. Deoxycytidine + H2O <=> Deoxyuridine + Ammonia (R02485, EC 3.5.4.5). Catalysed by cytidine deaminase: JHX88_11720.
* dCTP => dUTP. dCTP + H2O <=> dUTP + Ammonia (R02325, EC 3.5.4.13). Catalysed by dCTP deaminase: JHX88_12550.
* dTMP => Thymidine. dTMP + H2O <=> Thymidine + Orthophosphate (R01569, EC 3.1.3.5, 3.1.3.89). Catalysed by 5'/3'-nucleotidase: surE; 5'-nucleotidase: JHX88_00145; 5'-nucleotidase / UDP-sugar diphosphatase: JHX88_06980.
* Thymidine => dTMP. ATP + Thymidine <=> ADP + dTMP (R01567, EC 2.7.1.21). Catalysed by thymidine kinase: JHX88_09415.
* Thymidine <=> Thymine. Thymidine + Orthophosphate <=> Thymine + 2-Deoxy-D-ribose 1-phosphate (R01570, EC 2.4.2.4). Catalysed by thymidine phosphorylase: JHX88_11715.
* dTTP => dTMP. dTTP + H2O <=> dTMP + Diphosphate (R11323, EC 3.6.1.9, 3.6.1.-). Catalysed by nucleoside triphosphate diphosphatase: mazG (JHX88_08340); nucleoside triphosphate pyrophosphatase: maf (JHX88_14270).
* Adenosine <=> Adenine. Adenosine + Orthophosphate <=> Adenine + alpha-D-Ribose 1-phosphate (R01561, EC 2.4.2.1). Catalysed by purine-nucleoside phosphorylase: JHX88_16445; purine-nucleoside/S-methyl-5'-thioadenosine phosphorylase / adenosine deaminase: pgeF.
* Xanthine => Xanthosine 5'-phosphate. Xanthosine 5'-phosphate + Diphosphate <=> Xanthine + 5-Phospho-alpha-D-ribose 1-diphosphate (R02142, EC 2.4.2.22). Catalysed by xanthine phosphoribosyltransferase: gpt.
* Xanthosine 5'-phosphate => Xanthosine. Xanthosine 5'-phosphate + H2O <=> Xanthosine + Orthophosphate (R02719, EC 3.1.3.5). Catalysed by 5'/3'-nucleotidase: surE; 5'-nucleotidase / UDP-sugar diphosphatase: JHX88_06980.
* Xanthosine <=> Xanthine. Xanthosine + Orthophosphate <=> Xanthine + alpha-D-Ribose 1-phosphate (R02297, EC 2.4.2.1). Catalysed by purine-nucleoside phosphorylase: JHX88_16445.
* ATP => AMP. ATP + H2O <=> AMP + Diphosphate (R00087, EC 3.6.1.9). Catalysed by nucleoside triphosphate diphosphatase: mazG.
* GTP => GMP. GTP + H2O <=> GMP + Diphosphate (R00426, EC 3.6.1.9). Catalysed by nucleoside triphosphate diphosphatase: mazG.
* UTP => UMP. UTP + H2O <=> UMP + Diphosphate (R00662, EC 3.6.1.9, 3.6.1.-). Catalysed by nucleoside triphosphate diphosphatase: mazG; nucleoside triphosphate pyrophosphatase: maf.
* CTP => CMP. CTP + H2O <=> CMP + Diphosphate (R00515, EC 3.6.1.9, 3.6.1.-). Catalysed by nucleoside triphosphate diphosphatase: mazG; nucleoside triphosphate pyrophosphatase: maf.
* XTP => Xanthosine 5'-phosphate. XTP + H2O <=> Xanthosine 5'-phosphate + Diphosphate (R02720, EC 3.6.1.66). Catalysed by XTP/dITP diphosphohydrolase: rdgB (JHX88_20860).
* dIDP <=> dITP. ATP + dIDP <=> ADP + dITP (R03530, EC 2.7.4.6). Catalysed by nucleoside-diphosphate kinase: ndk.
* dITP => 2'-Deoxyinosine 5'-phosphate. dITP + H2O <=> 2'-Deoxyinosine 5'-phosphate + Diphosphate (R03531, EC 3.6.1.66). Catalysed by XTP/dITP diphosphohydrolase: rdgB.
* 2'-Deoxyinosine 5'-phosphate => Deoxyinosine. 2'-Deoxyinosine 5'-phosphate + H2O <=> Deoxyinosine + Orthophosphate (R12958, EC 3.1.3.5, 3.1.3.89). Catalysed by 5'/3'-nucleotidase: surE; 5'-nucleotidase: JHX88_00145; 5'-nucleotidase / UDP-sugar diphosphatase: JHX88_06980.
* Deoxyinosine <=> Hypoxanthine. Deoxyinosine + Orthophosphate <=> Hypoxanthine + 2-Deoxy-D-ribose 1-phosphate (R02748, EC 2.4.2.1). Catalysed by purine-nucleoside phosphorylase: JHX88_16445.
* IDP <=> ITP. ATP + IDP <=> ADP + ITP (R00722, EC 2.7.4.6). Catalysed by nucleoside-diphosphate kinase: ndk.
* dAMP <=> dADP. ATP + dAMP <=> ADP + dADP (R01547, EC 2.7.4.3). Catalysed by adenylate kinase: JHX88_15455.
* dAMP => Deoxyadenosine. dAMP + H2O <=> Deoxyadenosine + Orthophosphate (R02088, EC 3.1.3.5, 3.1.3.89). Catalysed by 5'/3'-nucleotidase: surE; 5'-nucleotidase: JHX88_00145; 5'-nucleotidase / UDP-sugar diphosphatase: JHX88_06980.
* Deoxyadenosine => Deoxyinosine. Deoxyadenosine + H2O <=> Deoxyinosine + Ammonia (R02556, EC 3.5.4.4). Catalysed by adenosine deaminase: JHX88_11705.
* Deoxyadenosine <=> Adenine. Deoxyadenosine + Orthophosphate <=> Adenine + 2-Deoxy-D-ribose 1-phosphate (R02557, EC 2.4.2.1). Catalysed by purine-nucleoside phosphorylase: JHX88_16445.

Name of this pathway: Nucleotide metabolism - Paracoccus saliphilus
KEGG pathway psap01232
Class: Pathway map

[Modules complete in this genome]
* Adenine ribonucleotide biosynthesis, IMP => ADP,ATP (M00049)
* Guanine ribonucleotide biosynthesis, IMP => GDP,GTP (M00050)
* Pyrimidine ribonucleotide biosynthesis, UMP => UDP/UTP,CDP/CTP (M00052)
* Deoxyribonucleotide biosynthesis, ADP/GDP/CDP/UDP => dATP/dGTP/dCTP/dUTP (M00053)
* Pyrimidine deoxyribonucleotide biosynthesis, UDP => dTTP (M00938)
* Guanine ribonucleotide degradation, GMP => Urate (M00959)
* Adenine ribonucleotide degradation, AMP => Urate (M00958)
